sucrose biosynthesis I (from photosynthesis) in Lancefieldella rimae ATCC 49626
Subsystem of Generated by homology with MetaCyc database (JunGeng/Microbiota-D3), a genome-scale metabolic model of Lancefieldella rimae ATCC 49626. It holds 4 reactions and 4 genes.

1. fructose-bisphosphate aldolase;fructose-1,6-bisphosphate aldolase;D-fructose-1,6-bisphosphate D-glyceraldehyde-3-phosphate-lyase (glycerone-phosphate-forming);fructose bisphosphate aldolase;D-fructose 1,6-bisphosphate aldolase, EC 4.1.2.13
   beta-D-fructose 1,6-bisphosphate ⇌ glycerone phosphate + D-glyceraldehyde 3-phosphate  (system)
   Genes: fba [WP_003150354.1]

2. glyceraldehyde-3-phosphate dehydrogenase;NAD-dependent glyceraldehyde-3-phosphate dehydrogenase;NAD+-dependent glyceraldehyde-3-phosphate dehydrogenase;glyceraldehyde 3-phosphate dehydrogenase, EC 1.2.1.12
   D-glyceraldehyde 3-phosphate + NAD+ + phosphate ⇌ 3-phospho-D-glyceroyl-phosphate + NADH + H+  (system)
   Genes: gap [WP_003150514.1]

3. phosphoglycerate kinase;3-phosphoglycerate kinase, EC 2.7.2.3
   ATP + 3-phospho-D-glycerate ⇌ ADP + 3-phospho-D-glyceroyl-phosphate  (system)
   Genes: ATORI0001_RS07325 [WP_003150508.1]

4. phosphohexose isomerase;phosphoglucose isomerase;glucose-6-phosphate isomerase;Glucose-6-phosphate isomerase;glucose 6-phosphate isomerase, EC 5.3.1.9
   D-glucose-6-phosphate ⇌ beta-D-fructofuranose 6-phosphate  (system)
   Genes: pgi [WP_003149537.1]

Genes: gap, fba, ATORI0001_RS07325, pgi